D-Glutamine and D-glutamate metabolism in Bacillus sp. X1(2014)
Subsystem of KBase model GCF_000747345.1, a genome-scale metabolic model of Bacillus sp. X1(2014). It holds 3 reactions and 3 genes.
The model file names no subsystems; reactions are grouped by the subsystem or pathway that their identifiers have in BiGG, VMH, KEGG or MetaCyc, so a group may be only a fragment of its pathway.

reaction | equation | compartment | EC | gene rule | PMID
rxn02286_c0: UDP-N-acetylmuramate:L-alanine ligase (ADP-forming) | ATP + L-Alanine + UDP-MurNAc → ADP + Phosphate + H+ + UDP-N-acetylmuramoyl-L-alanine | cytosol | 6.3.2.8 | HW35_RS05655 | -
rxn02008_c0: UDP-N-acetylmuramoyl-L-alanine:D-glutamate ligase(ADP-forming) | ATP + D-Glutamate + UDP-N-acetylmuramoyl-L-alanine → ADP + Phosphate + H+ + UDP-N-acetylmuramoyl-L-alanyl-D-glutamate | cytosol | 6.3.2.9 | HW35_RS15515 | -
rxn00193_c0: glutamate racemase | L-Glutamate ⇌ D-Glutamate | cytosol | 5.1.1.3 | HW35_RS05090 | -

Genes: HW35_RS05655, HW35_RS15515, HW35_RS05090